# Glycolysis / Gluconeogenesis - Enterobacter cloacae ECNIH4
KEGG pathway ecln00010
Organism: Enterobacter cloacae ECNIH4 (Prokaryotes > Bacteria > Enterobacteria > Enterobacter)
The steps and any description are KEGG's general ones. This genome's genes are matched to them by orthology.
Class: Metabolism > Carbohydrate metabolism

[Glycolysis (Embden-Meyerhof pathway), glucose => pyruvate (module M00001, complete in this genome)]
1. alpha-D-Glucose => alpha-D-Glucose 6-phosphate. ATP + alpha-D-Glucose <=> ADP + alpha-D-Glucose 6-phosphate (R01786, EC 2.7.1.2). Catalysed by glucokinase: glk (ECNIH4_06825).
2. alpha-D-Glucose 6-phosphate <=> D-Fructose 6-phosphate (R13199, EC 5.3.1.9). Catalysed by glucose-6-phosphate isomerase: pgi (ECNIH4_21555).
3. D-Fructose 6-phosphate => D-Fructose 1,6-bisphosphate. ATP + D-Fructose 6-phosphate <=> ADP + D-Fructose 1,6-bisphosphate (R00756, EC 2.7.1.11). Catalysed by 6-phosphofructokinase 1: ECNIH4_22305; 6-phosphofructokinase 2: ECNIH4_13525.
4. D-Fructose 1,6-bisphosphate <=> Glycerone phosphate + D-Glyceraldehyde 3-phosphate (R01068, EC 4.1.2.13). Catalysed by fructose-bisphosphate aldolase, class II: ECNIH4_04340; fructose-bisphosphate aldolase, class I: ECNIH4_07840.
5. Glycerone phosphate <=> D-Glyceraldehyde 3-phosphate. D-Glyceraldehyde 3-phosphate <=> Glycerone phosphate (R01015, EC 5.3.1.1). Catalysed by triosephosphate isomerase (TIM): ECNIH4_22285.
6. D-Glyceraldehyde 3-phosphate <=> 3-Phospho-D-glyceroyl phosphate. D-Glyceraldehyde 3-phosphate + Orthophosphate + NAD+ <=> 3-Phospho-D-glyceroyl phosphate + NADH + H+ (R01061, EC 1.2.1.12). Catalysed by glyceraldehyde 3-phosphate dehydrogenase (phosphorylating): ECNIH4_13750, ECNIH4_09680, ECNIH4_12105.
7. 3-Phospho-D-glyceroyl phosphate <=> 3-Phospho-D-glycerate. ATP + 3-Phospho-D-glycerate <=> ADP + 3-Phospho-D-glyceroyl phosphate (R01512, EC 2.7.2.3). Catalysed by phosphoglycerate kinase: ECNIH4_04335.
8. 3-Phospho-D-glycerate <=> 2-Phospho-D-glycerate. 2-Phospho-D-glycerate <=> 3-Phospho-D-glycerate (R01518, EC 5.4.2.11, 5.4.2.12). Catalysed by 2,3-bisphosphoglycerate-dependent phosphoglycerate mutase: gpmA (ECNIH4_15925); 2,3-bisphosphoglycerate-independent phosphoglycerate mutase: ECNIH4_00825; 2,3-bisphosphoglycerate-dependent phosphoglycerate mutase: ECNIH4_19545.
9. 2-Phospho-D-glycerate <=> Phosphoenolpyruvate. 2-Phospho-D-glycerate <=> Phosphoenolpyruvate + H2O (R00658, EC 4.2.1.11). Catalysed by enolase 1/2/3: eno (ECNIH4_04880).
10. Phosphoenolpyruvate => Pyruvate. ATP + Pyruvate <=> ADP + Phosphoenolpyruvate (R00200, EC 2.7.1.40). Catalysed by pyruvate kinase: ECNIH4_09305, ECNIH4_13235.

[Gluconeogenesis, oxaloacetate => fructose-6P (module M00003, complete in this genome)]
1. Oxaloacetate => Phosphoenolpyruvate. ATP + Oxaloacetate <=> ADP + Phosphoenolpyruvate + CO2 (R00341, EC 4.1.1.49). Catalysed by phosphoenolpyruvate carboxykinase (ATP): ECNIH4_01885.
2. Phosphoenolpyruvate <=> 2-Phospho-D-glycerate. Reaction R00658 (eno), as in step 9 of module M00001.
3. 2-Phospho-D-glycerate <=> 3-Phospho-D-glycerate. Reaction R01518 (gpmA, ECNIH4_00825, ECNIH4_19545), as in step 8 of module M00001.
4. 3-Phospho-D-glycerate <=> 3-Phospho-D-glyceroyl phosphate. Reaction R01512 (ECNIH4_04335), as in step 7 of module M00001.
5. 3-Phospho-D-glyceroyl phosphate <=> D-Glyceraldehyde 3-phosphate. Reaction R01061 (ECNIH4_13750, ECNIH4_09680, ECNIH4_12105), as in step 6 of module M00001.
6. D-Glyceraldehyde 3-phosphate <=> Glycerone phosphate. Reaction R01015 (ECNIH4_22285), as in step 5 of module M00001.
7. Glycerone phosphate + D-Glyceraldehyde 3-phosphate <=> D-Fructose 1,6-bisphosphate. Reaction R01068 (ECNIH4_04340, ECNIH4_07840), as in step 4 of module M00001.
8. D-Fructose 1,6-bisphosphate => D-Fructose 6-phosphate. D-Fructose 1,6-bisphosphate + H2O <=> D-Fructose 6-phosphate + Orthophosphate (R00762, EC 3.1.3.11). Catalysed by fructose-1,6-bisphosphatase II: ECNIH4_22265; fructose-1,6-bisphosphatase I: ECNIH4_20460.

[Pyruvate oxidation, pyruvate => acetyl-CoA (module M00307, complete in this genome)]
1. Pyruvate + Thiamin diphosphate => 2-(alpha-Hydroxyethyl)thiamine diphosphate. Pyruvate + Thiamin diphosphate <=> 2-(alpha-Hydroxyethyl)thiamine diphosphate + CO2 (R00014, EC 1.2.4.1). Catalysed by pyruvate dehydrogenase E1 component: aceE (ECNIH4_19015).
2. 2-(alpha-Hydroxyethyl)thiamine diphosphate + Enzyme N6-(lipoyl)lysine <=> [Dihydrolipoyllysine-residue acetyltransferase] S-acetyldihydrolipoyllysine + Thiamin diphosphate (R03270, EC 1.2.4.1). Catalysed by pyruvate dehydrogenase E1 component: aceE.
3. [Dihydrolipoyllysine-residue acetyltransferase] S-acetyldihydrolipoyllysine <=> Acetyl-CoA + Enzyme N6-(dihydrolipoyl)lysine. Acetyl-CoA + Enzyme N6-(dihydrolipoyl)lysine <=> CoA + [Dihydrolipoyllysine-residue acetyltransferase] S-acetyldihydrolipoyllysine (R02569, EC 2.3.1.12). Catalysed by pyruvate dehydrogenase E2 component (dihydrolipoyllysine-residue acetyltransferase): aceF (ECNIH4_19010).
Alternative to steps 1-3: Pyruvate => Acetyl-CoA. Pyruvate + CoA + NAD+ <=> Acetyl-CoA + CO2 + NADH + H+ (R00209, EC 1.2.1.104). Catalysed by pyruvate dehydrogenase E1 component: aceE; dihydrolipoyl dehydrogenase: ECNIH4_19005; pyruvate dehydrogenase E2 component (dihydrolipoyllysine-residue acetyltransferase): aceF. Alternatively: 2 Reduced ferredoxin + Acetyl-CoA + CO2 + 2 H+ <=> 2 Oxidized ferredoxin + Pyruvate + CoA (R01196, EC 1.2.7.1). Catalysed by pyruvate-ferredoxin/flavodoxin oxidoreductase: ECNIH4_11025. Alternatively: Pyruvate + CoA + Oxidized flavodoxin <=> Acetyl-CoA + CO2 + Reduced flavodoxin (R10866, EC 1.2.8.1). Catalysed by pyruvate-ferredoxin/flavodoxin oxidoreductase: ECNIH4_11025.
4. Enzyme N6-(dihydrolipoyl)lysine <=> Enzyme N6-(lipoyl)lysine. Enzyme N6-(dihydrolipoyl)lysine + NAD+ <=> Enzyme N6-(lipoyl)lysine + NADH + H+ (R07618, EC 1.8.1.4). Catalysed by dihydrolipoyl dehydrogenase: ECNIH4_19005.

[Further reactions]
alpha-D-Glucose <=> beta-D-Glucose (R01602, EC 5.1.3.3). Catalysed by aldose 1-epimerase: galM (ECNIH4_15920).
beta-D-Glucose => beta-D-Glucose 6-phosphate. ATP + beta-D-Glucose <=> ADP + beta-D-Glucose 6-phosphate (R01600, EC 2.7.1.2). Catalysed by glucokinase: glk.
alpha-D-Glucose 6-phosphate <=> beta-D-Glucose 6-phosphate (R02739, EC 5.1.3.15, 5.3.1.9). Catalysed by glucose-6-phosphate 1-epimerase: ECNIH4_13755; glucose-6-phosphate isomerase: pgi.
alpha-D-Glucose 6-phosphate <=> beta-D-Fructose 6-phosphate (R02740, EC 5.3.1.9). Catalysed by glucose-6-phosphate isomerase: pgi.
Pyruvate <=> Phosphoenolpyruvate. ATP + Pyruvate + H2O <=> AMP + Phosphoenolpyruvate + Orthophosphate (R00199, EC 2.7.9.2). Catalysed by pyruvate, water dikinase: ECNIH4_13380.
Acetate => Acetyl-CoA. ATP + Acetate + CoA <=> AMP + Diphosphate + Acetyl-CoA (R00235, EC 6.2.1.1). Catalysed by acetyl-CoA synthetase: ECNIH4_21165.
Acetaldehyde <=> Acetate. Acetaldehyde + NAD+ + H2O <=> Acetate + NADH + H+ (R00710, EC 1.2.1.3). Catalysed by aldehyde dehydrogenase (NAD+): ECNIH4_19990.
Acetaldehyde <=> Acetate. Acetaldehyde + NADP+ + H2O <=> Acetate + NADPH + H+ (R00711, EC 1.2.1.-). Catalysed by aldehyde dehydrogenase: ECNIH4_00925.
Ethanol <=> Acetaldehyde. Ethanol + NADP+ <=> Acetaldehyde + NADPH + H+ (R00746, EC 1.1.1.2). Catalysed by alcohol/geraniol dehydrogenase (NADP+): ECNIH4_02830.
Ethanol <=> Acetaldehyde. Ethanol + NAD+ <=> Acetaldehyde + NADH + H+ (R00754, EC 1.1.1.1). Catalysed by alcohol dehydrogenase: ECNIH4_16820; S-(hydroxymethyl)glutathione dehydrogenase / alcohol dehydrogenase: ECNIH4_03855, ECNIH4_12025; acetaldehyde dehydrogenase / alcohol dehydrogenase: ECNIH4_10155; alcohol dehydrogenase, propanol-preferring: adhP (ECNIH4_11370).
D-Glucose 1-phosphate => alpha-D-Glucose. D-Glucose 1-phosphate + H2O <=> alpha-D-Glucose + Orthophosphate (R00947, EC 3.1.3.10). Catalysed by glucose-1-phosphatase: ECNIH4_14540; glucose-1-phosphatase: ECNIH4_22480.
D-Glucose 1-phosphate <=> alpha-D-Glucose 6-phosphate (R00959, EC 5.4.2.2). Catalysed by phosphoglucomutase: ECNIH4_16170.
D-Glucose => alpha-D-Glucose 6-phosphate. Protein N(pi)-phospho-L-histidine + D-Glucose <=> Protein histidine + alpha-D-Glucose 6-phosphate (R02738, EC 2.7.1.199). Catalysed by sugar PTS system EIIA component: ECNIH4_06675; glucose PTS system EIICB or EIICBA component: ECNIH4_14035; maltose/glucose PTS system EIICB component: ECNIH4_03200, ECNIH4_04895, ECNIH4_06250, ECNIH4_12935; glucose PTS system EIICBA or EIICB component: ECNIH4_17180.
Salicin => Salicin 6-phosphate. Protein N(pi)-phospho-L-histidine + Salicin <=> Protein histidine + Salicin 6-phosphate (R04394, EC 2.7.1.-). Catalysed by beta-glucoside (arbutin/salicin/cellobiose) PTS system EIICB component: ECNIH4_05150; sugar PTS system EIIA component: ECNIH4_06675.
Salicin 6-phosphate => beta-D-Glucose 6-phosphate. Salicin 6-phosphate + H2O <=> Salicyl alcohol + beta-D-Glucose 6-phosphate (R05134, EC 3.2.1.86). Catalysed by 6-phospho-beta-glucosidase: ECNIH4_13575; 6-phospho-beta-glucosidase: ECNIH4_05145, ECNIH4_15570, ECNIH4_04425, ECNIH4_06470, ECNIH4_00470.
Arbutin => Arbutin 6-phosphate. Protein N(pi)-phospho-L-histidine + Arbutin <=> Protein histidine + Arbutin 6-phosphate (R05132, EC 2.7.1.-). Catalysed by beta-glucoside (arbutin/salicin/cellobiose) PTS system EIICB component: ECNIH4_05150; sugar PTS system EIIA component: ECNIH4_06675.
Arbutin 6-phosphate => beta-D-Glucose 6-phosphate. Arbutin 6-phosphate + H2O <=> Hydroquinone + beta-D-Glucose 6-phosphate (R05133, EC 3.2.1.86). Catalysed by 6-phospho-beta-glucosidase: ECNIH4_13575; 6-phospho-beta-glucosidase: ECNIH4_05145, ECNIH4_15570, ECNIH4_04425, ECNIH4_06470, ECNIH4_00470.

[Modules complete in this genome]
Glycolysis, core module involving three-carbon compounds (M00002)
Gluconeogenesis, oxaloacetate => fructose-6P (M00003)
Glycolysis (Embden-Meyerhof pathway), glucose => pyruvate (M00001)
Pyruvate oxidation, pyruvate => acetyl-CoA (M00307)
